One subsystem of Path2Models BMID000000141939, a genome-scale metabolic model of Actinosynnema mirum (strain ATCC 29888 / DSM 43827 / NBRC 14064 / IMRU 3971): 2 reactions and 1 gene.
The model assigns no subsystems; reactions are grouped by the KEGG pathway of their KEGG reaction, so a group may be only a fragment of its pathway. Arrows are two-way because the pipeline did not curate directions.

- (25R)-3alpha,7alpha-dihydroxy-5beta-cholestan-26-oyl-CoA(4-) ⇌ (25S)-3α,7α-dihydroxy-5β-cholestanoyl-CoA in the intracellular. 3alpha,7alpha-dihydroxy-5beta-cholestanoyl-CoA 25-epimerase (EC 5.1.99.4), encoded by Amir_5665.
- (25R)-3alpha,7alpha,12alpha-trihydroxy-5beta-cholestan-26-oyl-CoA(4-) ⇌ (25S)-3α,7α,12α-trihydroxy-5β-cholestanoyl-CoA in the intracellular. 3alpha,7alpha,12alpha-trihydroxy-5beta-cholestan-26-oyl-CoA 25-epimerase (EC 5.1.99.4), encoded by Amir_5665.

Subsystem: Primary bile acid biosynthesis